One subsystem of 727.972 (emmamglass/PATHGENN), a genome-scale metabolic model of Haemophilus influenzae: 9 reactions and 8 genes.
The model file names no subsystems; reactions are grouped by the subsystem or pathway that their identifiers have in BiGG, VMH, KEGG or MetaCyc, so a group may be only a fragment of its pathway.
Identifiers like hiu:HIB_12710 are KEGG genes, often of other species, which seem to stand in for this genome's matching genes.

1. D-xylose aldose-ketose-isomerase, EC 5.3.1.5
   alpha-D-Xylose ⇌ D-Lyxulose  (cytosol)
   Genes: hiu:HIB_12710

2. Xylulokinase, EC 2.7.1.17
   ATP + D-Lyxulose ⇌ ADP + H+ + D-Xylulose5-phosphate  (cytosol)
   Genes: tep:TepRe1_2052 or hit:NTHI1277

3. D-mannonate hydro-lyase, EC 4.2.1.8
   D-Mannonate → 2-keto-3-deoxygluconate + H2O  (cytosol)
   Genes: hin:HI0055

4. 2-Dehydro-3-deoxy-D-gluconate:NAD+ 5-oxidoreductase, EC 1.1.1.125, 1.1.1.127
   NAD + 2-keto-3-deoxygluconate ⇌ 2,5-Diketo-3-deoxy-D-gluconate + NADH + H+  (cytosol)
   Genes: swa:A284_11480

5. CTP:D-ribitol-5-phosphate cytidylyltransferase, EC 2.7.7.40
   Ribitol 5-phosphate + CTP ⇌ CDP-ribitol + PPi  (cytosol)
   Genes: hiu:HIB_11690

6. D-Ribitol-5-phosphate:NADP+ 2-oxidoreductase, EC 1.1.1.137, 1.1.1.405
   NADP + Ribitol 5-phosphate ⇌ NADPH + H+ + D-Ribulose5-phosphate  (cytosol)
   Genes: hiu:HIB_11690

7. D-glucuronate aldose-ketose-isomerase, EC 5.3.1.12
   beta-D-Glucuronic acid ⇌ D-Fructuronate  (cytosol)
   Genes: hit:NTHI0056

8. D-Galacturonate aldose-ketose-isomerase, EC 5.3.1.12
   galacturonate ⇌ D-Tagaturonate  (cytosol)
   Genes: hit:NTHI0056

9. GALU, EC 2.7.7.9
   UTP + Glucose-1-phosphate ⇌ PPi + UDP-glucose  (cytosol)
   Genes: hia:H733_1635

Subsystem: Pentose and glucuronate interconversions